One subsystem of ECO_iJO1366 (wbryant/incognito), a genome-scale metabolic model of Escherichia coli str. K-12 substr. MG1655: 10 reactions and 9 genes.

1. phosphoribosylpyrophosphate synthetase, EC 2.7.6.1
   ATP + alpha-D-Ribose 5-phosphate ⇌ AMP + H+ + 5-Phospho-alpha-D-ribose 1-diphosphate  (cytoplasm)
   Genes: prs

2. ATP phosphoribosyltransferase, EC 2.4.2.17
   ATP + 5-Phospho-alpha-D-ribose 1-diphosphate → Diphosphate + 1-(5-Phosphoribosyl)-ATP  (cytoplasm)
   Genes: hisG

3. phosphoribosyl-ATP pyrophosphatase, EC 3.6.1.31
   H2O + 1-(5-Phosphoribosyl)-ATP → H+ + Diphosphate + 1-(5-Phosphoribosyl)-AMP  (cytoplasm)
   Genes: hisI

4. phosphoribosyl-AMP cyclohydrolase, EC 3.5.4.19
   H2O + 1-(5-Phosphoribosyl)-AMP → 1-(5-Phosphoribosyl)-5-[(5-phosphoribosylamino)methylideneamino]imidazole-4-carboxamide  (cytoplasm)
   Genes: hisI

5. 1-(5-phosphoribosyl)-5-[(5-phosphoribosylamino)methylideneamino)imidazole-4-carboxamide isomerase, EC 5.3.1.16
   1-(5-Phosphoribosyl)-5-[(5-phosphoribosylamino)methylideneamino]imidazole-4-carboxamide ⇌ 5-[(5-phospho-1-deoxyribulos-1-ylamino)methylideneamino]-1-(5-phosphoribosyl)imidazole-4-carboxamide  (cytoplasm)
   Genes: hisA

6. Imidazole-glycerol-3-phosphate synthase, EC 2.4.2.-, 4.1.3.-, 4.3.2.
   L-Glutamine + 5-[(5-phospho-1-deoxyribulos-1-ylamino)methylideneamino]-1-(5-phosphoribosyl)imidazole-4-carboxamide → 5-Amino-1-(5-Phospho-D-ribosyl)imidazole-4-carboxamide + D-erythro-1-(Imidazol-4-yl)glycerol 3-phosphate + L-Glutamate + H+  (cytoplasm)
   Genes: hisH and hisF

7. imidazoleglycerol-phosphate dehydratase, EC 4.2.1.19
   D-erythro-1-(Imidazol-4-yl)glycerol 3-phosphate → H2O + 3-(Imidazol-4-yl)-2-oxopropyl phosphate  (cytoplasm)
   Genes: hisB

8. histidinol-phosphate transaminase, EC 2.6.1.9
   L-Glutamate + 3-(Imidazol-4-yl)-2-oxopropyl phosphate → 2-Oxoglutarate + L-Histidinol phosphate  (cytoplasm)
   Genes: hisC

9. histidinol-phosphatase, EC 3.1.3.15
   H2O + L-Histidinol phosphate → L-Histidinol + Phosphate  (cytoplasm)
   Genes: hisB

10. histidinol dehydrogenase, EC 1.1.1.23
   H2O + L-Histidinol + 2 NAD+ → 3 H+ + L-Histidine + 2 NADH  (cytoplasm)
   Genes: hisD

Genes: hisG, hisD, hisB, hisC, hisH, hisF, hisI, hisA, prs

Subsystem: Histidine Metabolism